HS (PaulineGHG/aucomana): biotin biosynthesis from 8-amino-7-oxononanoate II
Organism: an organism or community that the file does not name
3 reactions and 3 genes.

- (7R,8S)-diaminononanoate + CO2 + ATP -> dethiobiotin + phosphate + ADP + 3 H+ in the cytosol. dethiobiotin synthase, encoded by (EcHS_A1667) or (EcHS_A0832).
- S-adenosyl-L-methionine + a sulfurated + dethiobiotin + 2 a reduced [2Fe-2S] ferredoxin + H+ -> an unsulfurated + 4,5-secobiotin + 5'-deoxyadenosine + L-methionine + 2 an oxidized [2Fe-2S] ferredoxin in the cytosol. biotin synthase, encoded by EcHS_A0828.
- S-adenosyl-L-methionine + 4,5-secobiotin -> biotin + 5'-deoxyadenosine + L-methionine + H+ in the cytosol. biotin synthase, encoded by EcHS_A0828.

Genes: EcHS_A1667, EcHS_A0832, EcHS_A0828